One subsystem of Gut microbiome atlas model msp_0357, a genome-scale metabolic model of [Clostridium] sp. CAG:169 (metagenomic species pangenome msp_0357): 42 reactions.
The model file names no subsystems; reactions are grouped by the subsystem or pathway that their identifiers have in BiGG, VMH, KEGG or MetaCyc, so a group may be only a fragment of its pathway.

1. 5-Aminolevulinate hydro-lyase(adding 5-aminolevulinate and, EC 4.2.1.24
   2 5-Aminolevulinate -> 2 H2O + H+ + Porphobilinogen  (cytosol)

2. Porphobilinogen ammonia-lyase (polymerizing), EC 2.5.1.61, 4.3.1.8
   H2O + 4 Porphobilinogen -> 4 NH3 + Hydroxymethylbilane  (cytosol)

3. Hydroxymethylbilane hydro-lyase(cyclizing), EC 4.2.1.75
   Hydroxymethylbilane <-> H2O + UroporphyrinogenIII  (cytosol)

4. S-Adenosyl-L-methionine:uroporphyrin-III C-methyltransferase, EC 2.1.1.107
   2 S-Adenosyl-L-methionine + UroporphyrinogenIII <-> 2 S-Adenosyl-homocysteine + 2 H+ + Precorrin 2  (cytosol)

5. S-Adenosyl-L-methionine:precorrin-4 C20-methyltransferase, EC 2.1.1.130
   S-Adenosyl-L-methionine + H+ + Precorrin 2 <-> S-Adenosyl-homocysteine + Precorrin 3A  (cytosol)

6. S-Adenosyl-L-methionine:1-precorrin-6Y C5,15-methyltransferase, EC 2.1.1.132
   2 S-Adenosyl-L-methionine + Precorrin 6B <-> CO2 + 2 S-Adenosyl-homocysteine + 2 H+ + Precorrin 8  (cytosol)

7. S-Adenosyl-L-methionine:precorrin-3B C17-methyltransferase, EC 2.1.1.131
   S-Adenosyl-L-methionine + Precorrin 3B <-> S-Adenosyl-homocysteine + 2 H+ + Precorrin 4  (cytosol)

8. S-adenosyl-L-methionine:precorrin-4 C11 methyltransferase, EC 2.1.1.133
   S-Adenosyl-L-methionine + Precorrin 4 <-> S-Adenosyl-homocysteine + H+ + Precorrin 5  (cytosol)

9. precorrin-3B C17-methyltransferase, EC 2.1.1.131
   S-Adenosyl-L-methionine + Cobalt-precorrin 3 <-> S-Adenosyl-homocysteine + H+ + Cobalt-precorrin 4  (cytosol)

10. cobalt-precorrin-4 methyltransferase, EC 2.1.1.133
   S-Adenosyl-L-methionine + Cobalt-precorrin 4 <-> S-Adenosyl-homocysteine + Cobalt-precorrin 5  (cytosol)

11. rxn07587, EC 2.1.1.195
   S-Adenosyl-homocysteine + H+ + Cobalt-precorrin 6 -> S-Adenosyl-L-methionine + Cobalt-precorrin 5B  (cytosol)

12. coproporphyrinogen-III:S-adenosyl-L-methionine, EC 1.3.99.22
   2 S-Adenosyl-L-methionine + CoproporphyrinogenIII <-> 2 CO2 + 2 L-Methionine + ProtoporphyrinogenIX + 2 5'-Deoxyadenosine  (cytosol)

13. S-adenosyl-L-methionine:cobalt-factor-II C20-methyltransferase, EC 2.1.1.151
   S-Adenosyl-L-methionine + Cobalt-precorrin 2 <-> S-Adenosyl-homocysteine + Cobalt-factor III  (cytosol)

14. rxn07586, EC 3.7.1.12
   H+ + Acetaldehyde + Cobalt-precorrin 5B -> H2O + Cobalt-precorrin 5  (cytosol)

15. Precorrin 8X 11,12-methylmutase, EC 5.4.1.2
   H+ + Precorrin 8 <-> Hydrogenobyrinate  (cytosol)

16. rxn06887, EC 6.3.5.9
   2 H2O + 2 ATP + 2 L-Glutamine + Hydrogenobyrinate <-> 2 ADP + 2 Phosphate + 2 L-Glutamate + 2 H+ + Hydrogenobyrinate diamide  (cytosol)

17. adenosylcobyric acid synthase (glutamine-hydrolysing), EC 6.3.5.10
   4 H2O + 4 ATP + 4 L-Glutamine + Adenosyl cobyrinate diamide <-> 4 ADP + 4 Phosphate + 4 L-Glutamate + 4 H+ + Adenosylcobyric acid  (cytosol)

18. L-Glutamate:tRNA(Glu) ligase (AMP-forming), EC 6.1.1.17, 6.1.1.24
   ATP + L-Glutamate + H+ + tRNA-Glu -> PPi + AMP + L-Glutamyl-tRNA-Glu  (cytosol)

19. L-glutamate-semialdehyde: NADP+, EC 1.2.1.70
   NADPH + H+ + L-Glutamyl-tRNA-Glu <-> NADP + L-Glutamate1-semialdehyde + tRNA-Glu  (cytosol)

20. (S)-4-Amino-5-oxopentanoate 4,5-aminomutase, EC 5.4.3.8
   5-Aminolevulinate <-> L-Glutamate1-semialdehyde  (cytosol)

21. rxn06979, EC 6.3.1.-
   2 H2O + 2 ATP + 2 L-Glutamine + Cobyrinate <-> 2 ADP + 2 Phosphate + 2 L-Glutamate + 2 H+ + Cob(II)yrinate diamide  (cytosol)

22. adenosylcobyric acid:(R)-1-aminopropan-2-yl phosphate ligase, EC 6.3.1.10
   ATP + (R)-1-Aminopropan-2-yl phosphate + Adenosylcobyric acid <-> ADP + Phosphate + 2 H+ + Adenosyl cobinamide phosphate  (cytosol)

23. Adenosyl cobinamide kinase, EC 2.7.1.156
   ADP + H+ + Adenosyl cobinamide phosphate -> ATP + Adenosyl cobinamide  (cytosol)

24. ATP:cobinamide Cobeta-adenosyltransferase, EC 2.5.1.17
   Triphosphate + Adenosyl cobinamide -> ATP + Cobinamide  (cytosol)

25. adenosylcobyric acid:(R)-1-aminopropan-2-ol ligase (ADP-forming), EC 6.3.1.10
   ADP + Phosphate + H+ + Adenosyl cobinamide -> ATP + 1-Aminopropan-2-ol + Adenosylcobyric acid  (cytosol)

26. Adenosyl cobinamide phosphate guanyltransferase, EC 2.7.7.62
   GTP + H+ + Adenosyl cobinamide phosphate <-> PPi + Adenosylcobinamide-GDP  (cytosol)

27. Adenosylcobalamin 5'-phosphate synthase, EC 2.7.8.26
   alpha-Ribazole + Adenosylcobinamide-GDP <-> GMP + Calomide  (cytosol)

28. cob(I)alamin adenosyltransferase, EC 2.5.1.17
   ATP + Cbl <-> Calomide + Triphosphate  (cytosol)

29. ATP:cob(I)yrinic acid-a,c-diamide Cobeta-adenosyltransferase, EC 2.5.1.17
   Triphosphate + Adenosyl cobyrinate diamide -> ATP + Cob(I)yrinate diamide  (cytosol)

30. rxn04413, EC 2.7.1.156
   GDP + H+ + Adenosyl cobinamide phosphate -> GTP + Adenosyl cobinamide  (cytosol)

31. Uroporphyrinogen-III carboxy-lyase, EC 4.1.1.37
   4 H+ + UroporphyrinogenIII <-> 4 CO2 + CoproporphyrinogenIII  (cytosol)

32. S-Adenosyl-L-methionine:uroporphyrin-III C-methyltransferase, EC 4.99.1.4
   2 H+ + Siroheme -> Sirohydrochlorin + Fe2+  (cytosol)

33. S-Adenosyl-L-methionine:uroporphyrin-III C-methyltransferase, EC 1.3.1.76, 2.1.1.107
   NADH + H+ + Sirohydrochlorin -> NAD + Precorrin 2  (cytosol)

34. Protoporphyrin ferro-lyase, EC 4.99.1.1
   Protoporphyrin + Fe2+ -> Heme + 2 H+  (cytosol)

35. Nicotinate-nucleotide:dimethylbenzimidazole, EC 2.4.2.21
   Nicotinate ribonucleotide + Dimethylbenzimidazole <-> H+ + Niacin + alpha-Ribazole 5'-phosphate  (cytosol)

36. alpha-ribazole 5-phosphate phosphatase, EC 3.1.3.73
   H2O + alpha-Ribazole 5'-phosphate -> Phosphate + H+ + alpha-Ribazole  (cytosol)

37. Uroporphyrinogen I carboxy-lyase, EC 4.1.1.37
   4 H+ + UroporphyrinogenI <-> 4 CO2 + CoproporphyrinogenI  (cytosol)

38. precorrin-6Y:NADP+ oxidoreductase, EC 1.3.1.54
   NADP + Precorrin 6B <-> NADPH + H+ + Precorrin 6A  (cytosol)

39. sirohydrochlorin cobalt-lyase, EC 4.99.1.3
   Cobalt-precorrin 2 -> 2 H+ + Co2+ + Sirohydrochlorin  (cytosol)

40. precorrin-6A reductase, EC 1.3.1.54
   NADPH + H+ + Cobalt-precorrin 6 <-> NADP + Cobalt-precorrin 6B  (cytosol)

41. precorrin-8X methylmutase, EC 5.4.1.2
   Cobalt-precorrin 8 <-> Cobyrinate  (cytosol)

42. L-threonine-O-3-phosphate carboxy-lyase, EC 4.1.1.81
   H+ + L-Threonine phosphate -> CO2 + (R)-1-Aminopropan-2-yl phosphate  (cytosol)

Subsystem: Porphyrin and chlorophyll metabolism